Exchange and demand reactions in an organism or community that the file does not name
Subsystem of YT_bin_37_pep (JianfengLiu1/Biohydrogen_GEMs_iMeta), a genome-scale metabolic model of an organism or community that the file does not name. It holds 143 reactions.

Boundary reactions, extracellular space, leaves the system: (R)-Propane-1,2-diol; Meso-2,6-Diaminoheptanedioate; 4-Aminobenzoate; L-alanine-D-glutamate-meso-2,6-diaminoheptanedioate; 4-aminobenzoate-glutamate; L Arabinitol; L Arabinitol; Acetate; Acetaldehyde; N-Acetylneuraminate; R Acetoin; Ala L asp L; Ala L glu L; L-Alanine; D-Alanyl-D-alanine; AMP; N-Acetyl-D-glucosamine(anhydrous)N-Acetylmuramic acid; L-Arabinose; L-Arginine; L-Asparagine; D-Aspartate; L-Aspartate; Benzoate; Cellobiose; Cys Gly; Methanethiol; Choline; Citrate; CO2; Carbon monoxide; Coenzyme A; L-Cysteine; L-Cystathionine; Deoxyribose; Flavin adenine dinucleotide oxidized; Fe(III)dicitrate; Folate; Formate; Sn-Glycero-3-phosphocholine; Sn-Glycero-3-phosphoethanolamine; Glycerophosphoglycerol; Sn-Glycero-3-phospho-1-inositol; Glycerophosphoserine; Beta D-Galactose; D-Glucose; L-Glutamine; L-Glutamate; Beta-1,3/1,4-glucan (Barley, n=4, Glc beta1->3,4 Glc); Beta-1,3/1,4-glucan (Barley, n=6, Glc beta1->3,4 Glc); Gly asn L; Gly asp L; Glycine; Gly glu L; Gly pro L C7H12N2O3; Glycine betaine; Glycerol 2-phosphate; Glycerol 3-phosphate; Reduced glutathione; Guanine; L-Histidine; L-Homoserine; Hypoxanthine; L-Isoleucine; Myo-Inositol; Lactose; L-Leucine; Laminaribiose; L-Lysine; Maltose; Maltoheptaose; Maltohexaose; Maltotriose; Melibiose; Methanol; Met L ala L C8H16N2O3S; D-Methionine; L-Methionine; L Methionine S oxide; Nicotinate; O2; Ornithine; L-Phenylalanine; Propanoyl phosphate; L-Proline; Putrescine; Quinate; D-Ribose; Riboflavin C17H20N4O6; L-Rhamnose; D-Sorbitol; L-Serine; Succinate; D-Tagaturonate; Taurine; Thiamin; L-Threonine; Thymine; Trehalose; L-Tryptophan; L-Tyrosine; Undecaprenyl diphosphate; Undecaprenyl phosphate; Uracil; Urea; L-Valine; Xylotriose; D-Xylose; Xylan (4 backbone units, 1 glcur side chain); Xylobiose; D-Galacturonate; GLCN; D-Mannitol; Glycerol; Coniferol; D-Fructose; D-Mannose; Pyruvate; Methanamine; Oxalate; Sucrose; Galactose.
Boundary reactions, extracellular space, both ways: Calcium; Cadmium; Chloride; Co2+; Copper; Fe2+; Iron (Fe3+); Hydrogen peroxide; H2O; Hydrogen sulfide; H+; Potassium; Magnesium; Manganese; Nitrous oxide; Sodium; Ammonium; Nitrite; Nitric oxide; Phosphate; Sulfate; Zinc.